One subsystem of Model Exported from COBRA Toolbox (emilpaulitz/PCM), a genome-scale metabolic model of Arabidopsis thaliana: 4 reactions.

- [FA0706] 16:0-acp [Hexadecanoyl-[acyl-carrier-protein]] [chloroplast] + [GL0201] DG(16:0/16:0) [chloroplastMembrane] → holo-[acyl-carrier-protein] [chloroplast] + [GL0301] TG(16:0/16:0/16:0) [plastoglobuli]. phytyl ester synthase (EC 2.3.1.-), no gene assigned.
- [FA0706] 16:0-acp [Hexadecanoyl-[acyl-carrier-protein]] [chloroplast] + [GL0201] DG(18:2(9Z,12Z)/18:2(9Z,12Z)) [chloroplastMembrane] → holo-[acyl-carrier-protein] [chloroplast] + [GL0301] TG(18:2(9Z,12Z)/18:2(9Z,12Z)/16:0) [plastoglobuli]. phytyl ester synthase (EC 2.3.1.-), no gene assigned.
- [FA0706] 18:0-acp [Stearoyl-(acyl-carrier-protein)] [chloroplast] + [GL0201] DG(16:0/16:0) [chloroplastMembrane] → holo-[acyl-carrier-protein] [chloroplast] + [GL0301] TG(16:0/16:0/18:0) [plastoglobuli]. phytyl ester synthase (EC 2.3.1.-), no gene assigned.
- [FA0706] 18:0-acp [Stearoyl-(acyl-carrier-protein)] [chloroplast] + [GL0201] DG(18:2(9Z,12Z)/18:2(9Z,12Z)) [chloroplastMembrane] → holo-[acyl-carrier-protein] [chloroplast] + [GL0301] TG(18:2(9Z,12Z)/18:2(9Z,12Z)/18:0) [plastoglobuli]. phytyl ester synthase (EC 2.3.1.-), no gene assigned.

Subsystem: lipid remodeling, cold stress